Path2Models BMID000000141469: Methane metabolism
Organism: Streptococcus mutans serotype c (strain ATCC 700610 / UA159)
25 reactions and 49 genes.
The model assigns no subsystems; reactions are grouped by the KEGG pathway of their KEGG reaction, so a group may be only a fragment of its pathway. Arrows are two-way because the pipeline did not curate directions.

1. D-fructose-1,6-bisphosphate D-glyceraldehyde-3-phosphate-lyase (glycerone-phosphate-forming), EC 4.1.2.13
   D-fructofuranose 1,6-bisphosphate(4-) ⇌ D-glyceraldehyde 3-phosphate + glycerone phosphate  (intracellular)
   Genes: SMU_99 or MetaCyc_GC7Z_110_MONOMER

2. ATP:glycerone phosphotransferase, EC 2.7.1.29
   H(+) + ADP + glycerone phosphate ⇌ ATP + glycerone  (intracellular)

3. ATP:D-fructose-6-phosphate 1-phosphotransferase, EC 2.7.1.11
   H(+) + D-fructofuranose 1,6-bisphosphate(4-) + ADP ⇌ ATP + beta-D-fructofuranose 6-phosphate(2-)  (intracellular)
   Genes: SMU_1191 or MetaCyc_GC7Z_1130_MONOMER

4. D-Fructose-1,6-bisphosphate 1-phosphohydrolase, EC 3.1.3.11
   H2O + D-fructofuranose 1,6-bisphosphate(4-) ⇌ beta-D-fructofuranose 6-phosphate(2-) + phosphate  (intracellular)
   Genes: SMU_1191 or MetaCyc_GC7Z_430_MONOMER

5. 3-Phosphoserine:2-oxoglutarate aminotransferase, EC 2.6.1.52
   2-oxoglutarate + O-phospho-L-serine ⇌ 3-phospho-hydroxypyruvate + L-glutamate  (intracellular)
   Genes: SMU_1656 or MetaCyc_GC7Z_1550_MONOMER

6. 3-Phospho-D-glycerate:NAD+ 2-oxidoreductase, EC 1.1.1.95
   H(+) + NADH(2-) + 3-phospho-hydroxypyruvate ⇌ 3-phospho-D-glycerate + NAD(+)  (intracellular)
   Genes: SMU_1653 or MetaCyc_GC7Z_1547_MONOMER

7. 2-Phospho-D-glycerate 2,3-phosphomutase, EC 5.4.2.1, 5.4.2.4
   3-phospho-D-glycerate ⇌ 2-phospho-D-glycerate  (intracellular)
   Genes: SMU_1104c or SMU_1105c or SMU_1106c or SMU_596 or SMU_700c or SMU_74 or MetaCyc_GC7Z_682_MONOMER or MetaCyc_GC7Z_1048_MONOMER or MetaCyc_GC7Z_1049_MONOMER or MetaCyc_GC7Z_1050_MONOMER or MetaCyc_GC7Z_585_MONOMER

8. 2-phospho-D-glycerate hydro-lyase (phosphoenolpyruvate-forming), EC 4.2.1.11
   H2O + phosphoenolpyruvate ⇌ 2-phospho-D-glycerate  (intracellular)
   Genes: SMU_1247 or MetaCyc_GC7Z_1183_MONOMER

9. ATP:(R)-glycerate 2-phosphotransferase, EC 2.7.1.165, 2.7.1.31
   H(+) + 2-phospho-D-glycerate + ADP ⇌ D-glycerate + ATP  (intracellular)
   Genes: MetaCyc_GC7Z_1187_MONOMER

10. S-(hydroxymethyl)glutathione dehydrogenase, EC 1.-.-.-, 1.1.1.284
   H(+) + NADH(2-) + S-formylglutathionate(1-) ⇌ S-(hydroxymethyl)glutathione(1-) + NAD(+)  (intracellular)
   Genes: SMU_119

11. S-(hydroxymethyl)glutathione synthase, EC 4.4.1.22
   formaldehyde + glutathione ⇌ S-(hydroxymethyl)glutathione(1-)  (intracellular)

12. (S)-malate:NAD+ oxidoreductase, EC 1.1.1.299, 1.1.1.37, 1.1.1.38
   H(+) + NADH(2-) + oxaloacetate ⇌ NAD(+) + (S)-malate  (intracellular)
   Genes: MetaCyc_GC7Z_1058_MONOMER

13. (S)-Malate:CoA ligase (ADP-forming), EC 6.2.1.9
   CoA + ATP + (S)-malate ⇌ (S)-malyl-CoA + ADP + phosphate  (intracellular)

14. (3S)-3-carboxy-3-hydroxypropanoyl-CoA glyoxylate-lyase (acetyl-CoA-forming), EC 4.1.3.24
   acetyl-CoA(4-) + glyoxylate ⇌ (S)-malyl-CoA  (intracellular)
   Genes: MetaCyc_GC7Z_970_MONOMER

15. Formate:NAD+ oxidoreductase, EC 1.2.1.2
   formate + NAD(+) ⇌ NADH(2-) + CO(2)  (intracellular)

16. phosphate:oxaloacetate carboxy-lyase (adding phosphate;phosphoenolpyruvate-forming), EC 4.1.1.31
   H(+) + oxaloacetate + phosphate ⇌ CO(2) + H2O + phosphoenolpyruvate  (intracellular)
   Genes: SMU_712 or SMU_1389

17. pyruvate:ferredoxin 2-oxidoreductase (CoA-acetylating), EC 1.2.7.-, 1.2.7.1
   H(+) + CO(2) + reduced ferredoxin + acetyl-CoA(4-) ⇌ CoA + oxidized ferredoxin + pyruvate  (intracellular)
   Genes: SMU_127 or SMU_128 or SMU_129 or SMU_130 or SMU_1421 or SMU_1422 or SMU_1423 or SMU_1424 or SMU_402 or SMU_493

18. ATP:pyruvate,water phosphotransferase, EC 2.7.9.2
   H2O + pyruvate + ATP ⇌ 2 H(+) + AMP + phosphoenolpyruvate + phosphate  (intracellular)
   Genes: SMU_1190

19. O-phospho-L-serine phosphohydrolase, EC 3.1.3.2, 3.1.3.26, 3.1.3.3, 3.1.3.8
   H2O + O-phospho-L-serine ⇌ L-serine + phosphate  (intracellular)
   Genes: SMU_1269 or MetaCyc_GC7Z_1204_MONOMER

20. 5,10-Methylenetetrahydrofolate:glycine hydroxymethyltransferase, EC 2.1.2.1
   (6R)-5,10-methylenetetrahydrofolate + H2O + glycine ⇌ L-serine + (6S)-5,6,7,8-tetrahydrofolate  (intracellular)
   Genes: SMU_1082 or MetaCyc_GC7Z_1030_MONOMER

21. 5,10-methylenetetrahydromethanopterin:glycine hydroxymethyltransferase, EC 2.1.2.-, 2.1.2.1
   H2O + glycine + 5,10-methylenetetrahydromethanopterin(3-) ⇌ L-serine + 5,6,7,8-tetrahydromethanopterin(3-)  (intracellular)
   Genes: SMU_1082

22. L-Serine:glyoxylate aminotransferase, EC 2.6.1.45
   L-serine + glyoxylate ⇌ glycine + 3-hydroxypyruvate  (intracellular)
   Genes: SMU_1082

23. acetyl-CoA:phosphate acetyltransferase, EC 2.3.1.8
   CoA + acetyl phosphate(2-) ⇌ acetyl-CoA(4-) + phosphate  (intracellular)
   Genes: SMU_1043c or MetaCyc_GC7Z_992_MONOMER

24. ATP:acetate phosphotransferase, EC 2.7.2.1, 2.7.2.15
   acetyl phosphate(2-) + ADP ⇌ acetate + ATP  (intracellular)
   Genes: SMU_1978 or MetaCyc_GC7Z_1230_MONOMER or MetaCyc_GC7Z_1862_MONOMER

25. S-Formylglutathione hydrolase, EC 3.1.2.12
   H2O + S-formylglutathionate(1-) ⇌ H(+) + formate + glutathione  (intracellular)
   Genes: SMU_118c

Genes: SMU_99, MetaCyc_GC7Z_110_MONOMER, SMU_1247, MetaCyc_GC7Z_1183_MONOMER, SMU_1104c, SMU_1105c, SMU_1106c, SMU_596, SMU_700c, SMU_74, MetaCyc_GC7Z_682_MONOMER, MetaCyc_GC7Z_1048_MONOMER, MetaCyc_GC7Z_1049_MONOMER, MetaCyc_GC7Z_1050_MONOMER, MetaCyc_GC7Z_585_MONOMER, SMU_1191, MetaCyc_GC7Z_1130_MONOMER, SMU_1653, MetaCyc_GC7Z_1547_MONOMER, SMU_1656, MetaCyc_GC7Z_1550_MONOMER, SMU_1269, MetaCyc_GC7Z_1204_MONOMER, SMU_1082, MetaCyc_GC7Z_1030_MONOMER, SMU_1043c, MetaCyc_GC7Z_992_MONOMER, SMU_1978, MetaCyc_GC7Z_1230_MONOMER, MetaCyc_GC7Z_1862_MONOMER, SMU_712, SMU_1389, SMU_118c, SMU_119, SMU_127, SMU_128, SMU_129, SMU_130, SMU_1421, SMU_1422, SMU_1423, SMU_1424, SMU_402, SMU_493, SMU_1190, MetaCyc_GC7Z_430_MONOMER, MetaCyc_GC7Z_1058_MONOMER, MetaCyc_GC7Z_970_MONOMER, MetaCyc_GC7Z_1187_MONOMER